SRR9206302.asm1 (Gibbons-Lab/2021_microbiome_course_data): Murein Recycling
Organism: an organism or community that the file does not name
17 reactions and 9 genes.
The model file names no subsystems; reactions are grouped by the subsystem or pathway that their identifiers have in BiGG, VMH, KEGG or MetaCyc, so a group may be only a fragment of its pathway.

1. L-alanyl-gamma-L-glutamate peptidase, EC 3.4.13.18
   L-alanine-L-glutamate + H2O -> L-Alanine + L-Glutamate  (cytosol)
   Genes: k141_62_48

2. Murein D,D-endopeptidase (murein3px4p) (periplasm)
   H2O + Two disacharide linked murein units, tripeptide crosslinked tetrapeptide (A2pm->D-ala) (middle of chain) -> Two linked disacharide tetrapeptide and tripeptide murein units (uncrosslinked, middle of chain)  (periplasm)
   Genes: k141_44_63

3. Murein lytic transglycosylase (murein4p3p) (periplasm)
   Two linked disacharide tetrapeptide and tripeptide murein units (uncrosslinked, middle of chain) -> N-Acetyl-D-glucosamine(anhydrous)N-Acetylmuramyl-tripeptide + N-Acetyl-D-glucosamine(anhydrous)N-Acetylmuramyl-tetrapeptide  (periplasm)
   Genes: k141_71_87

4. N-Acetyl-D-glucosamine(anhydrous)N-Acetylmuramyl-tripeptide amidase (periplasm)
   N-Acetyl-D-glucosamine(anhydrous)N-Acetylmuramyl-tripeptide + H2O -> L-alanine-D-glutamate-meso-2,6-diaminoheptanedioate + N-Acetyl-D-glucosamine(anhydrous)N-Acetylmuramic acid  (periplasm)
   Genes: k141_5_38

5. N-Acetyl-D-glucosamine(anhydrous)N-Acetylmuramyl-tetrapeptide amidase (periplasm)
   N-Acetyl-D-glucosamine(anhydrous)N-Acetylmuramyl-tetrapeptide + H2O -> L-alanine-D-glutamate-meso-2,6-diaminoheptanedioate-D-alanine + N-Acetyl-D-glucosamine(anhydrous)N-Acetylmuramic acid  (periplasm)
   Genes: k141_5_38

6. Tetrapeptide (LalaDgluMdapDala) transport via ABC system (periplasm)
   L-alanine-D-glutamate-meso-2,6-diaminoheptanedioate-D-alanine [periplasm] + ATP [cytosol] + H2O [cytosol] -> L-alanine-D-glutamate-meso-2,6-diaminoheptanedioate-D-alanine [cytosol] + ADP [cytosol] + H+ [cytosol] + Phosphate [cytosol]

7. Tetrapeptide L,D-carboxypeptidase
   L-alanine-D-glutamate-meso-2,6-diaminoheptanedioate-D-alanine + H2O -> L-alanine-D-glutamate-meso-2,6-diaminoheptanedioate + D-Alanine  (cytosol)
   Genes: k141_50_112

8. UDP-N-acetylmuramate:L-alanyl-gamma-D-glutamyl-meso-diaminopimelate ligase
   L-alanine-D-glutamate-meso-2,6-diaminoheptanedioate + ATP + UDP-N-acetylmuramate -> ADP + H+ + Phosphate + UDP-N-acetylmuramoyl-L-alanyl-D-gamma-glutamyl-meso-2,6-diaminopimelate  (cytosol)
   Genes: k141_53_187

9. UDP-N-acetylmuramate:L-alanyl-gamma-D-glutamyl-meso-diaminopimelate-D-alanine ligase
   L-alanine-D-glutamate-meso-2,6-diaminoheptanedioate-D-alanine + ATP + UDP-N-acetylmuramate -> ADP + H+ + Phosphate + UDP-N-acetylmuramoyl-L-alanyl-D-gamma-glutamyl-meso-2,6-diaminopimelate-D-alanine  (cytosol)
   Genes: k141_53_187

10. UDP-N-acetylmuramoyl-L-alanyl-D-gamma-glutamyl-meso-2,6-diaminopimelate-D-alanine L,D-carboxypeptidase
   H2O + UDP-N-acetylmuramoyl-L-alanyl-D-gamma-glutamyl-meso-2,6-diaminopimelate-D-alanine -> D-Alanine + UDP-N-acetylmuramoyl-L-alanyl-D-gamma-glutamyl-meso-2,6-diaminopimelate  (cytosol)
   Genes: k141_50_112

11. Murein D,D-endopeptidase (murein5px4p) (periplasm)
   H2O + Two disacharide linked murein units, pentapeptide crosslinked tetrapeptide (A2pm->D-ala) (middle of chain) -> Two linked disacharide pentapeptide and tetrapeptide murein units (uncrosslinked, middle of chain)  (periplasm)
   Genes: k141_44_63

12. Murein D,D-endopeptidase (murein4px4px4p) (periplasm)
   H2O + Three disacharide linked murein units (tetrapeptide crosslinked tetrapeptide (A2pm->D-ala) & tetrapeptide corsslinked tetrapeptide (A2pm->D-ala)) (middle of chain) -> Three disacharide linked murein units (tetrapeptide crosslinked tetrapeptide (A2pm->D-ala), one uncrosslinked tetrapaptide) (middle of chain)  (periplasm)
   Genes: k141_44_63

13. Murein lytic transglycosylase (murein4px4p4p) (periplasm)
   Three disacharide linked murein units (tetrapeptide crosslinked tetrapeptide (A2pm->D-ala), one uncrosslinked tetrapaptide) (middle of chain) -> N-Acetyl-D-glucosamine(anhydrous)N-Acetylmuramyl-tetrapeptide + Two disacharide linked murein units, tetrapeptide corsslinked tetrapeptide (A2pm->D-ala) (middle of chain)  (periplasm)
   Genes: k141_71_87

14. Murein D,D-endopeptidase (murein4px4p) (periplasm)
   H2O + Two disacharide linked murein units, tetrapeptide corsslinked tetrapeptide (A2pm->D-ala) (middle of chain) -> Two linked disacharide tetrapeptide murein units (uncrosslinked, middle of chain)  (periplasm)
   Genes: k141_44_63

15. Murein lytic transglycosylase (murein4p4p) (periplasm)
   Two linked disacharide tetrapeptide murein units (uncrosslinked, middle of chain) -> 2 N-Acetyl-D-glucosamine(anhydrous)N-Acetylmuramyl-tetrapeptide  (periplasm)
   Genes: k141_71_87

16. Murein L,D-endopeptidase (murein3px3p) (periplasm)
   H2O + Two disacharide linked murein units, tripeptide crosslinked tripeptide (A2pm->A2pm) (middle of chain) -> Two linked disacharide tripeptide murein units (uncrosslinked, middle of chain)  (periplasm)
   Genes: k141_17_166 or k141_45_47 or k141_61_54

17. Murein lytic transglycosylase (murein3p3p) (periplasm)
   Two linked disacharide tripeptide murein units (uncrosslinked, middle of chain) -> 2 N-Acetyl-D-glucosamine(anhydrous)N-Acetylmuramyl-tripeptide  (periplasm)
   Genes: k141_71_87

Genes: k141_50_112, k141_5_38, k141_62_48, k141_44_63, k141_17_166, k141_45_47, k141_61_54, k141_71_87, k141_53_187